A KEGG organism pathway
Organism: Haemophilus influenzae PittEE (nontypeable) (Prokaryotes > Bacteria > other Gammaproteobacteria > Haemophilus)
Projected from a reference pathway through KEGG orthologs, so not all of it need apply to this organism.

Reaction sequence 1
(1) Malonyl-[acyl-carrier protein] => Malonyl-[acp] methyl ester. S-Adenosyl-L-methionine + Malonyl-[acyl-carrier protein] <=> S-Adenosyl-L-homocysteine + Malonyl-[acp] methyl ester (R09543, EC 2.1.1.197). Catalysed by malonyl-CoA O-methyltransferase: CGSHiEE_05335.
(2) Malonyl-[acp] methyl ester => 3-Ketoglutaryl-[acp] methyl ester. Malonyl-[acp] methyl ester + Malonyl-[acyl-carrier protein] <=> 3-Ketoglutaryl-[acp] methyl ester + CO2 + Acyl-carrier protein (R10115, EC 2.3.1.41). Catalysed by 3-oxoacyl-[acyl-carrier-protein] synthase I: CGSHiEE_05245.
(3) 3-Ketoglutaryl-[acp] methyl ester => 3-Hydroxyglutaryl-[acp] methyl ester. 3-Ketoglutaryl-[acp] methyl ester + NADPH + H+ <=> 3-Hydroxyglutaryl-[acp] methyl ester + NADP+ (R10116, EC 1.1.1.100). Catalysed by 3-oxoacyl-[acyl-carrier protein] reductase: fabG (CGSHiEE_02510).
(4) 3-Hydroxyglutaryl-[acp] methyl ester => Enoylglutaryl-[acp] methyl ester. 3-Hydroxyglutaryl-[acp] methyl ester <=> Enoylglutaryl-[acp] methyl ester + H2O (R10117, EC 4.2.1.59). Catalysed by 3-hydroxyacyl-[acyl-carrier-protein] dehydratase: pyrH (CGSHiEE_06770).
(5) Enoylglutaryl-[acp] methyl ester => Glutaryl-[acp] methyl ester. Enoylglutaryl-[acp] methyl ester + NADPH + H+ <=> Glutaryl-[acp] methyl ester + NADP+ (R10118, EC 1.3.1.10). Catalysed by enoyl-[acyl-carrier protein] reductase I: prfC (CGSHiEE_03375).
(6) Glutaryl-[acp] methyl ester => 3-Ketopimeloyl-[acp] methyl ester. Glutaryl-[acp] methyl ester + Malonyl-[acyl-carrier protein] <=> 3-Ketopimeloyl-[acp] methyl ester + CO2 + Acyl-carrier protein (R10119, EC 2.3.1.41). Catalysed by 3-oxoacyl-[acyl-carrier-protein] synthase I: CGSHiEE_05245.
(7) 3-Ketopimeloyl-[acp] methyl ester => 3-Hydroxypimeloyl-[acp] methyl ester. 3-Ketopimeloyl-[acp] methyl ester + NADPH + H+ <=> 3-Hydroxypimeloyl-[acp] methyl ester + NADP+ (R10120, EC 1.1.1.100). Catalysed by 3-oxoacyl-[acyl-carrier protein] reductase: fabG.
(8) 3-Hydroxypimeloyl-[acp] methyl ester => Enoylpimeloyl-[acp] methyl ester. 3-Hydroxypimeloyl-[acp] methyl ester <=> Enoylpimeloyl-[acp] methyl ester + H2O (R10121, EC 4.2.1.59). Catalysed by 3-hydroxyacyl-[acyl-carrier-protein] dehydratase: pyrH.
(9) Enoylpimeloyl-[acp] methyl ester => Pimeloyl-[acyl-carrier protein] methyl ester. Enoylpimeloyl-[acp] methyl ester + NADPH + H+ <=> Pimeloyl-[acyl-carrier protein] methyl ester + NADP+ (R10122, EC 1.3.1.10). Catalysed by enoyl-[acyl-carrier protein] reductase I: prfC.
(10) Pimeloyl-[acyl-carrier protein] methyl ester => Pimeloyl-[acyl-carrier protein]. Pimeloyl-[acyl-carrier protein] methyl ester + H2O <=> Pimeloyl-[acyl-carrier protein] + Methanol (R09725, EC 3.1.1.85). Catalysed by pimeloyl-[acyl-carrier protein] methyl ester esterase: bioD (CGSHiEE_05340).

Reaction sequence 2
(1) UMP <=> UDP. ATP + UMP <=> ADP + UDP (R00158, EC 2.7.4.22). Catalysed by uridylate kinase: CGSHiEE_06760.
(2) UDP <=> UTP. ATP + UDP <=> ADP + UTP (R00156, EC 2.7.4.6). Catalysed by nucleoside-diphosphate kinase: ndk (CGSHiEE_07650).
(3) UTP => CTP. ATP + UTP + Ammonia <=> ADP + Orthophosphate + CTP (R00571, EC 6.3.4.2). Catalysed by CTP synthase: CGSHiEE_06690. Alternatively: ATP + UTP + L-Glutamine + H2O <=> ADP + Orthophosphate + CTP + L-Glutamate (R00573, EC 6.3.4.2). Catalysed by CTP synthase: CGSHiEE_06690.
(4) CTP <=> CDP. ATP + CDP <=> ADP + CTP (R00570, EC 2.7.4.6). Catalysed by nucleoside-diphosphate kinase: ndk.

Reaction sequence 3
(1) Pimeloyl-[acyl-carrier protein] => 8-Amino-7-oxononanoate. Pimeloyl-[acyl-carrier protein] + L-Alanine <=> 8-Amino-7-oxononanoate + Acyl-carrier protein + CO2 (R10124, EC 2.3.1.47). Catalysed by 8-amino-7-oxononanoate synthase: CGSHiEE_05345.
(2) New starting compound: Pimeloyl-CoA => 8-Amino-7-oxononanoate. Pimeloyl-CoA + L-Alanine <=> 8-Amino-7-oxononanoate + CoA + CO2 (R03210, EC 2.3.1.47). Catalysed by 8-amino-7-oxononanoate synthase: CGSHiEE_05345.
(3) 8-Amino-7-oxononanoate => 7,8-Diaminononanoate. S-Adenosyl-L-methionine + 8-Amino-7-oxononanoate <=> S-Adenosyl-4-methylthio-2-oxobutanoate + 7,8-Diaminononanoate (R03231, EC 2.6.1.62). Catalysed by adenosylmethionine---8-amino-7-oxononanoate aminotransferase: CGSHiEE_05350.
(4) 7,8-Diaminononanoate => Dethiobiotin. ATP + 7,8-Diaminononanoate + CO2 <=> ADP + Orthophosphate + Dethiobiotin (R03182, EC 6.3.3.3). Catalysed by dethiobiotin synthetase: CGSHiEE_04825, CGSHiEE_05330.
(5) Dethiobiotin => Biotin. Dethiobiotin + Sulfur donor + 2 S-Adenosyl-L-methionine + 2 e- + 2 H+ <=> Biotin + 2 L-Methionine + 2 5'-Deoxyadenosine (R01078, EC 2.8.1.6). Catalysed by biotin synthase: CGSHiEE_06905.

Reaction sequence 4
(1) GTP => (8S)-3',8-Cyclo-7,8-dihydroguanosine 5'-triphosphate. GTP + S-Adenosyl-L-methionine + Reduced acceptor <=> (8S)-3',8-Cyclo-7,8-dihydroguanosine 5'-triphosphate + 5'-Deoxyadenosine + L-Methionine + Acceptor (R09394, EC 4.1.99.22). Catalysed by GTP 3',8-cyclase: moaA (CGSHiEE_03680).
(2) (8S)-3',8-Cyclo-7,8-dihydroguanosine 5'-triphosphate => Precursor Z. (8S)-3',8-Cyclo-7,8-dihydroguanosine 5'-triphosphate + H2O <=> Precursor Z + Diphosphate (R11372, EC 4.6.1.17). Catalysed by cyclic pyranopterin monophosphate synthase: moaC (CGSHiEE_03685).
(3) Precursor Z => Molybdopterin. Precursor Z + 2 Thiocarboxy-[sulfur-carrier protein] <=> Molybdopterin + 2 Sulfur-carrier protein (R09395, EC 2.8.1.12). Catalysed by molybdopterin synthase catalytic subunit: CGSHiEE_03695.
(4) Molybdopterin => Adenylated molybdopterin. ATP + Molybdopterin <=> Diphosphate + Adenylated molybdopterin (R09726, EC 2.7.7.75). Catalysed by molybdopterin adenylyltransferase: CGSHiEE_01320.
(5) Adenylated molybdopterin => Molybdoenzyme molybdenum cofactor. Adenylated molybdopterin + Molybdate <=> Molybdoenzyme molybdenum cofactor + AMP + H2O (R09735, EC 2.10.1.1). Catalysed by molybdopterin molybdotransferase: folE (CGSHiEE_04840).

Reaction sequence 5
(1) IMP => N6-(1,2-Dicarboxyethyl)-AMP. GTP + IMP + L-Aspartate <=> GDP + Orthophosphate + N6-(1,2-Dicarboxyethyl)-AMP (R01135, EC 6.3.4.4). Catalysed by adenylosuccinate synthase: CGSHiEE_05830.
(2) N6-(1,2-Dicarboxyethyl)-AMP => AMP. N6-(1,2-Dicarboxyethyl)-AMP <=> Fumarate + AMP (R01083, EC 4.3.2.2). Catalysed by adenylosuccinate lyase: CGSHiEE_09025.
(3) AMP => ADP. ATP + AMP <=> 2 ADP (R00127, EC 2.7.4.3). Catalysed by adenylate kinase: CGSHiEE_01255.
(4) ADP => ATP. ATP + NDP <=> ADP + Nucleoside triphosphate (R00331, EC 2.7.4.6). Catalysed by nucleoside-diphosphate kinase: ndk.

Reaction sequence 6
(1) Octanoyl-[acp] => [Lipoyl-carrier protein E2]-N6-octanoyl-L-lysine. Octanoyl-[acp] + Lipoyl-carrier protein E2 <=> [Lipoyl-carrier protein E2]-N6-octanoyl-L-lysine + Acyl-carrier protein (R12427, EC 2.3.1.181). Catalysed by lipoyl(octanoyl) transferase: lipB (CGSHiEE_03175).
(2) [Lipoyl-carrier protein E2]-N6-octanoyl-L-lysine => Enzyme N6-(dihydrolipoyl)lysine. [Lipoyl-carrier protein E2]-N6-octanoyl-L-lysine + [Fe-S] cluster scaffold protein carrying a [4Fe-4S]2+ cluster + 2 S-Adenosyl-L-methionine + 2 Reduced [2Fe-2S] ferredoxin + 8 H+ <=> Enzyme N6-(dihydrolipoyl)lysine + [Fe-S] cluster scaffold protein + 2 Hydrogen sulfide + 4 Fe2+ + 2 L-Methionine + 2 5'-Deoxyadenosine + 2 Oxidized [2Fe-2S] ferredoxin (R12423, EC 2.8.1.8). Catalysed by lipoyl synthase: CGSHiEE_03180.
(3) From the substrate of step 1: Octanoyl-[acp] => [Glycine cleavage system H]-N6-octanoyl-L-lysine. Octanoyl-[acp] + Glycine cleavage system H <=> [Glycine cleavage system H]-N6-octanoyl-L-lysine + Acyl-carrier protein (R12428, EC 2.3.1.181). Catalysed by lipoyl(octanoyl) transferase: lipB.
(4) [Glycine cleavage system H]-N6-octanoyl-L-lysine => Dihydrolipoylprotein. [Glycine cleavage system H]-N6-octanoyl-L-lysine + [Fe-S] cluster scaffold protein carrying a [4Fe-4S]2+ cluster + 2 S-Adenosyl-L-methionine + 2 Reduced [2Fe-2S] ferredoxin + 8 H+ <=> Dihydrolipoylprotein + [Fe-S] cluster scaffold protein + 2 Hydrogen sulfide + 4 Fe2+ + 2 L-Methionine + 2 5'-Deoxyadenosine + 2 Oxidized [2Fe-2S] ferredoxin (R12424, EC 2.8.1.8). Catalysed by lipoyl synthase: CGSHiEE_03180.

Reaction sequence 7 (genes listed for only part of it)
(1) GTP => 2,5-Diamino-6-(5-phospho-D-ribosylamino)pyrimidin-4(3H)-one. GTP + 4 H2O <=> Formate + 2,5-Diamino-6-(5-phospho-D-ribosylamino)pyrimidin-4(3H)-one + 2 Orthophosphate (R00425, EC 3.5.4.25). Catalysed by GTP cyclohydrolase II: CGSHiEE_02170.
(2) 2,5-Diamino-6-(5-phospho-D-ribosylamino)pyrimidin-4(3H)-one => 5-Amino-6-(5'-phosphoribosylamino)uracil. 2,5-Diamino-6-(5-phospho-D-ribosylamino)pyrimidin-4(3H)-one + H2O <=> 5-Amino-6-(5'-phosphoribosylamino)uracil + Ammonia (R03459, EC 3.5.4.26). Catalysed by diaminohydroxyphosphoribosylaminopyrimidine deaminase / 5-amino-6-(5-phosphoribosylamino)uracil reductase: CGSHiEE_07245.
(3) 5-Amino-6-(5'-phosphoribosylamino)uracil => 5-Amino-6-(5'-phospho-D-ribitylamino)uracil. 5-Amino-6-(5'-phospho-D-ribitylamino)uracil + NADP+ <=> 5-Amino-6-(5'-phosphoribosylamino)uracil + NADPH + H+ (R03458, EC 1.1.1.193). Catalysed by diaminohydroxyphosphoribosylaminopyrimidine deaminase / 5-amino-6-(5-phosphoribosylamino)uracil reductase: CGSHiEE_07245.
(4) 5-Amino-6-(5'-phospho-D-ribitylamino)uracil => 5-Amino-6-(1-D-ribitylamino)uracil. Reaction R07280. No gene is listed for this step.
(5) New starting compound: D-Ribulose 5-phosphate => L-3,4-Dihydroxybutan-2-one 4-phosphate. D-Ribulose 5-phosphate <=> L-3,4-Dihydroxybutan-2-one 4-phosphate + Formate (R07281, EC 4.1.99.12). Catalysed by 3,4-dihydroxy 2-butanone 4-phosphate synthase: ribB (CGSHiEE_08270).
(6) 5-Amino-6-(1-D-ribitylamino)uracil + L-3,4-Dihydroxybutan-2-one 4-phosphate => 6,7-Dimethyl-8-(D-ribityl)lumazine. 5-Amino-6-(1-D-ribitylamino)uracil + L-3,4-Dihydroxybutan-2-one 4-phosphate <=> 6,7-Dimethyl-8-(D-ribityl)lumazine + 2 H2O + Orthophosphate (R04457, EC 2.5.1.78). Catalysed by 6,7-dimethyl-8-ribityllumazine synthase: ribH (CGSHiEE_05160).
(7) 6,7-Dimethyl-8-(D-ribityl)lumazine => Riboflavin. 2 6,7-Dimethyl-8-(D-ribityl)lumazine <=> Riboflavin + 5-Amino-6-(1-D-ribitylamino)uracil (R00066, EC 2.5.1.9). Catalysed by riboflavin synthase: CGSHiEE_05720.
(8) Riboflavin => FMN. ATP + Riboflavin <=> ADP + FMN (R00549, EC 2.7.1.26). Catalysed by riboflavin kinase / FMN adenylyltransferase: CGSHiEE_07145.
(9) FMN => FAD. ATP + FMN <=> Diphosphate + FAD (R00161, EC 2.7.7.2). Catalysed by riboflavin kinase / FMN adenylyltransferase: CGSHiEE_07145.

Reaction sequence 8 (genes listed for only part of it)
(1) Chorismate <=> Isochorismate (R01717, EC 5.4.4.2). Catalysed by menaquinone-specific isochorismate synthase: CGSHiEE_01635.
(2) Isochorismate => 2-Succinyl-5-enolpyruvyl-6-hydroxy-3-cyclohexene-1-carboxylate. Isochorismate + 2-Oxoglutarate <=> 2-Succinyl-5-enolpyruvyl-6-hydroxy-3-cyclohexene-1-carboxylate + CO2 (R08165, EC 2.2.1.9). Catalysed by 2-succinyl-5-enolpyruvyl-6-hydroxy-3-cyclohexene-1-carboxylate synthase: CGSHiEE_01640.
(3) 2-Succinyl-5-enolpyruvyl-6-hydroxy-3-cyclohexene-1-carboxylate => (1R,6R)-6-Hydroxy-2-succinylcyclohexa-2,4-diene-1-carboxylate. 2-Succinyl-5-enolpyruvyl-6-hydroxy-3-cyclohexene-1-carboxylate <=> (1R,6R)-6-Hydroxy-2-succinylcyclohexa-2,4-diene-1-carboxylate + Pyruvate (R08166, EC 4.2.99.20). Catalysed by 2-succinyl-6-hydroxy-2,4-cyclohexadiene-1-carboxylate synthase: CGSHiEE_01645.
(4) (1R,6R)-6-Hydroxy-2-succinylcyclohexa-2,4-diene-1-carboxylate => 2-Succinylbenzoate. 2-Succinylbenzoate + H2O <=> (1R,6R)-6-Hydroxy-2-succinylcyclohexa-2,4-diene-1-carboxylate (R04031, EC 4.2.1.113). Catalysed by o-succinylbenzoate synthase: CGSHiEE_07115.
(5) 2-Succinylbenzoate => 2-Succinylbenzoyl-CoA. ATP + 2-Succinylbenzoate + CoA <=> AMP + Diphosphate + 2-Succinylbenzoyl-CoA (R04030, EC 6.2.1.26). Catalysed by o-succinylbenzoate---CoA ligase: CGSHiEE_02280.
(6) 2-Succinylbenzoyl-CoA => 1,4-Dihydroxy-2-naphthoyl-CoA. 2-Succinylbenzoyl-CoA <=> 1,4-Dihydroxy-2-naphthoyl-CoA + H2O (R07263, EC 4.1.3.36). Catalysed by naphthoate synthase: CGSHiEE_07120.
(7) 1,4-Dihydroxy-2-naphthoyl-CoA => 1,4-Dihydroxy-2-naphthoate. 1,4-Dihydroxy-2-naphthoyl-CoA + H2O <=> 1,4-Dihydroxy-2-naphthoate + CoA (R07262, EC 3.1.2.28). Catalysed by 1,4-dihydroxy-2-naphthoyl-CoA hydrolase: CGSHiEE_06235.
(8) 1,4-Dihydroxy-2-naphthoate + all-trans-Polyprenyl diphosphate => Demethylmenaquinol. all-trans-Polyprenyl diphosphate + 1,4-Dihydroxy-2-naphthoate <=> Demethylmenaquinol + Diphosphate + CO2 (R10757, EC 2.5.1.74). Catalysed by 1,4-dihydroxy-2-naphthoate polyprenyltransferase: CGSHiEE_00445.
(9) Demethylmenaquinol => Menaquinol. Reaction R09736. No gene is listed for this step.

Reaction sequence 9 (genes listed for only part of it)
(1) L-Glutamine => Carbamoyl phosphate. Reaction R00575. No gene is listed for this step.
(2) Carbamoyl phosphate => N-Carbamoyl-L-aspartate. Reaction R01397. No gene is listed for this step.
(3) N-Carbamoyl-L-aspartate => (S)-Dihydroorotate. Reaction R01993. No gene is listed for this step.
(4) (S)-Dihydroorotate => Orotate. (S)-Dihydroorotate + Quinone <=> Orotate + Hydroquinone (R01868, EC 1.3.5.2). Catalysed by dihydroorotate dehydrogenase: CGSHiEE_04585.
(5) Orotate + 5-Phospho-alpha-D-ribose 1-diphosphate => Orotidine 5'-phosphate. Orotidine 5'-phosphate + Diphosphate <=> Orotate + 5-Phospho-alpha-D-ribose 1-diphosphate (R01870, EC 2.4.2.10). Catalysed by orotate phosphoribosyltransferase: pyrE (CGSHiEE_01690).
(6) Orotidine 5'-phosphate => UMP. Orotidine 5'-phosphate <=> UMP + CO2 (R00965, EC 4.1.1.23). Catalysed by orotidine-5'-phosphate decarboxylase: CGSHiEE_03855.

Reaction sequence 10 (genes listed for only part of it)
(1) Tetrahydrofolate => 5,10-Methylenetetrahydrofolate. 5,10-Methylenetetrahydrofolate + Glycine + H2O <=> Tetrahydrofolate + L-Serine (R00945, EC 2.1.2.1). Catalysed by glycine hydroxymethyltransferase: CGSHiEE_07580.
(2) 5,10-Methylenetetrahydrofolate <=> 5,10-Methenyltetrahydrofolate. 5,10-Methylenetetrahydrofolate + NADP+ <=> 5,10-Methenyltetrahydrofolate + NADPH (R01220, EC 1.5.1.5). Catalysed by methylenetetrahydrofolate dehydrogenase (NADP+) / methenyltetrahydrofolate cyclohydrolase: CGSHiEE_02020.
(3) 5,10-Methenyltetrahydrofolate <=> 10-Formyltetrahydrofolate. 5,10-Methenyltetrahydrofolate + H2O <=> 10-Formyltetrahydrofolate + H+ (R01655, EC 3.5.4.9). Catalysed by methylenetetrahydrofolate dehydrogenase (NADP+) / methenyltetrahydrofolate cyclohydrolase: CGSHiEE_02020.
(4) 10-Formyltetrahydrofolate => Tetrahydrofolate. Reaction R00943. No gene is listed for this step.

Reaction sequence 11 (genes listed for only part of it)
(1) Glycine + NAD+ => ADP-5-ethyl-4-methylthiazole-2-carboxylate. Reaction R12026. No gene is listed for this step.
(2) ADP-5-ethyl-4-methylthiazole-2-carboxylate => 2-(2-Carboxy-4-methylthiazol-5-yl)ethyl phosphate. Reaction R10711. No gene is listed for this step.
(3) New starting compound: Aminoimidazole ribotide => 4-Amino-2-methyl-5-(phosphooxymethyl)pyrimidine. Reaction R03472. No gene is listed for this step.
(4) 4-Amino-2-methyl-5-(phosphooxymethyl)pyrimidine => 4-Amino-5-hydroxymethyl-2-methylpyrimidine diphosphate. ATP + 4-Amino-2-methyl-5-(phosphooxymethyl)pyrimidine <=> ADP + 4-Amino-5-hydroxymethyl-2-methylpyrimidine diphosphate (R04509, EC 2.7.4.7). Catalysed by hydroxymethylpyrimidine/phosphomethylpyrimidine kinase: CGSHiEE_00915.
(5) 4-Amino-5-hydroxymethyl-2-methylpyrimidine diphosphate + 2-(2-Carboxy-4-methylthiazol-5-yl)ethyl phosphate => Thiamin monophosphate. 4-Amino-5-hydroxymethyl-2-methylpyrimidine diphosphate + 2-(2-Carboxy-4-methylthiazol-5-yl)ethyl phosphate <=> Thiamin monophosphate + Diphosphate + CO2 (R10712, EC 2.5.1.3). Catalysed by thiamine-phosphate pyrophosphorylase: thiE (CGSHiEE_00910).
(6) Thiamin monophosphate => Thiamin diphosphate. ATP + Thiamin monophosphate <=> ADP + Thiamin diphosphate (R00617, EC 2.7.4.16). Catalysed by thiamine-monophosphate kinase: CGSHiEE_05150.

Further reactions
- Uroporphyrinogen III => Precorrin 2. 2 S-Adenosyl-L-methionine + Uroporphyrinogen III <=> 2 S-Adenosyl-L-homocysteine + Precorrin 2 (R03194, EC 2.1.1.107). Catalysed by uroporphyrin-III C-methyltransferase: CGSHiEE_01990.
- L-Glutamate => L-Glutamyl-tRNA(Glu). tRNA(Glu) + L-Glutamate + ATP <=> L-Glutamyl-tRNA(Glu) + Diphosphate + AMP (R05578, EC 6.1.1.17). Catalysed by glutamyl-tRNA synthetase: gltX (CGSHiEE_01680).
- Protoporphyrin => Heme. Protoporphyrin + Fe2+ <=> Heme + 2 H+ (R00310, EC 4.98.1.1). Catalysed by protoporphyrin/coproporphyrin ferrochelatase: CGSHiEE_06240.
- Adenylyl-[sulfur-carrier protein] => Thiocarboxy-[sulfur-carrier protein]. [Enzyme]-S-sulfanylcysteine + Adenylyl-[sulfur-carrier protein] + Reduced acceptor <=> AMP + Thiocarboxy-[sulfur-carrier protein] + [Enzyme]-cysteine + Acceptor (R07461, EC 2.8.1.4). Catalysed by tRNA uracil 4-sulfurtransferase: CGSHiEE_04780.
- Coproporphyrin III => Fe-coproporphyrin III. Fe-coproporphyrin III + 2 H+ <=> Coproporphyrin III + Fe2+ (R11329, EC 4.99.1.9). Catalysed by protoporphyrin/coproporphyrin ferrochelatase: CGSHiEE_06240.
- 7,8-Dihydroneopterin => 6-(Hydroxymethyl)-7,8-dihydropterin. 7,8-Dihydroneopterin <=> Glycolaldehyde + 6-(Hydroxymethyl)-7,8-dihydropterin (R03504, EC 4.1.2.25). Catalysed by 7,8-dihydroneopterin aldolase/epimerase/oxygenase: CGSHiEE_01730.
- 6-(Hydroxymethyl)-7,8-dihydropterin => Dihydropteroate. 6-(Hydroxymethyl)-7,8-dihydropterin + 4-Aminobenzoate <=> Dihydropteroate + H2O (R03066, EC 2.5.1.15). Catalysed by dihydropteroate synthase: CGSHiEE_04925.
- 6-Hydroxymethyl-7,8-dihydropterin diphosphate => Dihydropteroate. 6-Hydroxymethyl-7,8-dihydropterin diphosphate + 4-Aminobenzoate <=> Diphosphate + Dihydropteroate (R03067, EC 2.5.1.15). Catalysed by dihydropteroate synthase: CGSHiEE_04925.
- Dihydrofolate <=> Tetrahydrofolate. Tetrahydrofolate + NAD+ <=> Dihydrofolate + NADH + H+ (R00936, EC 1.5.1.3). Catalysed by dihydrofolate reductase: CGSHiEE_07515.
- Dihydrofolate <=> Tetrahydrofolate. Tetrahydrofolate + NADP+ <=> Dihydrofolate + NADPH + H+ (R00939, EC 1.5.1.3). Catalysed by dihydrofolate reductase: CGSHiEE_07515.
- D-Glucose 1-phosphate => UDP-glucose. UTP + D-Glucose 1-phosphate <=> Diphosphate + UDP-glucose (R00289, EC 2.7.7.9). Catalysed by UTP--glucose-1-phosphate uridylyltransferase: CGSHiEE_08000.
- 2-Oxo-3-hydroxy-4-phosphobutanoate <=> O-Phospho-4-hydroxy-L-threonine. O-Phospho-4-hydroxy-L-threonine + 2-Oxoglutarate <=> 2-Oxo-3-hydroxy-4-phosphobutanoate + L-Glutamate (R05085, EC 2.6.1.52). Catalysed by phosphoserine aminotransferase: CGSHiEE_06205.
- Pyridoxine phosphate => Pyridoxal phosphate. Pyridoxine phosphate + Oxygen <=> Hydrogen peroxide + Pyridoxal phosphate (R00278, EC 1.4.3.5). Catalysed by pyridoxamine 5'-phosphate oxidase: CGSHiEE_07725.
- D-4'-Phosphopantothenate => (R)-4'-Phosphopantothenoyl-L-cysteine. CTP + D-4'-Phosphopantothenate + L-Cysteine <=> CMP + Diphosphate + (R)-4'-Phosphopantothenoyl-L-cysteine (R04231, EC 6.3.2.5). Catalysed by phosphopantothenoylcysteine decarboxylase / phosphopantothenate---cysteine ligase: CGSHiEE_07195.
- (R)-4'-Phosphopantothenoyl-L-cysteine => Pantetheine 4'-phosphate. (R)-4'-Phosphopantothenoyl-L-cysteine <=> Pantetheine 4'-phosphate + CO2 (R03269, EC 4.1.1.36). Catalysed by phosphopantothenoylcysteine decarboxylase / phosphopantothenate---cysteine ligase: CGSHiEE_07195.
- Pantetheine 4'-phosphate => Dephospho-CoA. ATP + Pantetheine 4'-phosphate <=> Diphosphate + Dephospho-CoA (R03035, EC 2.7.7.3). Catalysed by pantetheine-phosphate adenylyltransferase: CGSHiEE_08945.
- L-Valine <=> 3-Methyl-2-oxobutanoic acid. L-Valine + 2-Oxoglutarate <=> 3-Methyl-2-oxobutanoic acid + L-Glutamate (R01214, EC 2.6.1.42). Catalysed by branched-chain amino acid aminotransferase: CGSHiEE_06075.
- Dephospho-CoA => CoA. ATP + Dephospho-CoA <=> ADP + CoA (R00130, EC 2.7.1.24). Catalysed by dephospho-CoA kinase: coaE (CGSHiEE_07575).
- 8-Amino-7-(carboxyamino)nonanoate => Dethiobiotin. 8-Amino-7-(carboxyamino)nonanoate + ATP <=> Dethiobiotin + ADP + Orthophosphate (R12934, EC 6.3.3.3). Catalysed by dethiobiotin synthetase: CGSHiEE_04825, CGSHiEE_05330.
- D-Ribose 5-phosphate + D-Glyceraldehyde 3-phosphate + L-Glutamine => Pyridoxal phosphate. D-Ribose 5-phosphate + D-Glyceraldehyde 3-phosphate + L-Glutamine <=> Pyridoxal phosphate + L-Glutamate + 3 H2O + Orthophosphate (R10089, EC 4.3.3.6). Catalysed by pyridoxal 5'-phosphate synthase pdxS subunit: CGSHiEE_03820; pyridoxal 5'-phosphate synthase pdxT subunit: CGSHiEE_03815.
- 7,8-Dihydroneopterin 3'-triphosphate => Dihydroneopterin phosphate. 7,8-Dihydroneopterin 3'-triphosphate + H2O <=> Dihydroneopterin phosphate + Diphosphate (R04638, EC 3.6.1.67). Catalysed by dihydroneopterin triphosphate diphosphatase: ntpA (CGSHiEE_01475).
- Chorismate => 4-Amino-4-deoxychorismate. Chorismate + L-Glutamine <=> 4-Amino-4-deoxychorismate + L-Glutamate (R01716, EC 2.6.1.85). Catalysed by para-aminobenzoate synthetase component II: CGSHiEE_06185; para-aminobenzoate synthetase component I: CGSHiEE_06190.
- 4-Amino-4-deoxychorismate => 4-Aminobenzoate. 4-Amino-4-deoxychorismate <=> 4-Aminobenzoate + Pyruvate (R05553, EC 4.1.3.38). Catalysed by 4-amino-4-deoxychorismate lyase: CGSHiEE_06195.
- Phylloquinone => Phylloquinol. Phylloquinone + NADH + H+ <=> Phylloquinol + NAD+ (R03816, EC 1.6.5.2). Catalysed by NAD(P)H dehydrogenase (quinone): CGSHiEE_05300.
- GTP => 7,8-Dihydroneopterin 3'-triphosphate. GTP + H2O <=> 7,8-Dihydroneopterin 3'-triphosphate + Formate (R00424, EC 3.5.4.16). Catalysed by GTP cyclohydrolase IA: CGSHiEE_04835.
- 7,8-Dihydroneopterin 3'-triphosphate => 6-Pyruvoyltetrahydropterin. 7,8-Dihydroneopterin 3'-triphosphate <=> 6-Pyruvoyltetrahydropterin + Triphosphate (R04286, EC 4.2.3.12). Catalysed by 6-pyruvoyltetrahydropterin/6-carboxytetrahydropterin synthase: CGSHiEE_06090.
- 4-Methyl-5-(2-phosphooxyethyl)thiazole + 4-Amino-5-hydroxymethyl-2-methylpyrimidine diphosphate => Thiamin monophosphate. 4-Amino-5-hydroxymethyl-2-methylpyrimidine diphosphate + 4-Methyl-5-(2-phosphooxyethyl)thiazole <=> Diphosphate + Thiamin monophosphate (R03223, EC 2.5.1.3). Catalysed by thiamine-phosphate pyrophosphorylase: thiE.
- Menaquinone => Menaquinol. Menaquinone + H+ + NADH <=> Menaquinol + NAD+ (R02964, EC 1.6.5.2). Catalysed by NAD(P)H dehydrogenase (quinone): CGSHiEE_05300.
- NAD+ => NADP+. ATP + NAD+ <=> ADP + NADP+ (R00104, EC 2.7.1.23). Catalysed by NAD+ kinase: CGSHiEE_02935.
- Dihydrofolate <=> Folate. Dihydrofolate + NAD+ <=> Folate + NADH + H+ (R02235, EC 1.5.1.3). Catalysed by dihydrofolate reductase: CGSHiEE_07515.
- Folate => Tetrahydrofolate. Tetrahydrofolate + 2 NAD+ <=> Folate + 2 NADH + 2 H+ (R00937, EC 1.5.1.3). Catalysed by dihydrofolate reductase: CGSHiEE_07515.
- Folate => Tetrahydrofolate. Tetrahydrofolate + 2 NADP+ <=> Folate + 2 NADPH + 2 H+ (R00940, EC 1.5.1.3). Catalysed by dihydrofolate reductase: CGSHiEE_07515.
- Dihydrofolate <=> Folate. Dihydrofolate + NADP+ <=> Folate + NADPH + H+ (R02236, EC 1.5.1.3). Catalysed by dihydrofolate reductase: CGSHiEE_07515.
- Thiamine => 5-(2-Hydroxyethyl)-4-methylthiazole + 4-Amino-5-hydroxymethyl-2-methylpyrimidine. Thiamine + H2O <=> 4-Amino-5-hydroxymethyl-2-methylpyrimidine + 5-(2-Hydroxyethyl)-4-methylthiazole + H+ (R02133, EC 3.5.99.2). Catalysed by thiaminase (transcriptional activator TenA): CGSHiEE_01220.
- 4-Amino-5-hydroxymethyl-2-methylpyrimidine => 4-Amino-2-methyl-5-(phosphooxymethyl)pyrimidine. ATP + 4-Amino-5-hydroxymethyl-2-methylpyrimidine <=> ADP + 4-Amino-2-methyl-5-(phosphooxymethyl)pyrimidine (R03471, EC 2.7.1.49). Catalysed by hydroxymethylpyrimidine/phosphomethylpyrimidine kinase: CGSHiEE_00915.
- 5-(2-Hydroxyethyl)-4-methylthiazole => 4-Methyl-5-(2-phosphooxyethyl)thiazole. ATP + 5-(2-Hydroxyethyl)-4-methylthiazole <=> ADP + 4-Methyl-5-(2-phosphooxyethyl)thiazole (R04448, EC 2.7.1.50). Catalysed by hydroxyethylthiazole kinase: CGSHiEE_00920.
- Enzyme N6-(dihydrolipoyl)lysine <=> Enzyme N6-(lipoyl)lysine. Enzyme N6-(dihydrolipoyl)lysine + NAD+ <=> Enzyme N6-(lipoyl)lysine + NADH + H+ (R07618, EC 1.8.1.4). Catalysed by dihydrolipoyl dehydrogenase: CGSHiEE_03895.
- Pyridoxal <=> Pyridoxal phosphate. ATP + Pyridoxal <=> ADP + Pyridoxal phosphate (R00174, EC 2.7.1.35). Catalysed by pyridoxine kinase: CGSHiEE_00970.
- L-Methionine => S-Adenosyl-L-methionine. Orthophosphate + Diphosphate + S-Adenosyl-L-methionine <=> ATP + L-Methionine + H2O (R00177, EC 2.5.1.6). Catalysed by S-adenosylmethionine synthetase: CGSHiEE_06180.
- Pyridoxine <=> Pyridoxine phosphate. ATP + Pyridoxine <=> ADP + Pyridoxine phosphate (R01909, EC 2.7.1.35). Catalysed by pyridoxine kinase: CGSHiEE_00970.
- L-Cysteine => [Enzyme]-S-sulfanylcysteine. [Enzyme]-cysteine + L-Cysteine <=> [Enzyme]-S-sulfanylcysteine + L-Alanine (R07460, EC 2.8.1.7). Catalysed by cysteine desulfurase: tolB (CGSHiEE_01115).
- 7,8-Dihydrobiopterin => Tetrahydrobiopterin. Tetrahydrobiopterin + NADP+ <=> 7,8-Dihydrobiopterin + NADPH + H+ (R11765, EC 1.5.1.3). Catalysed by dihydrofolate reductase: CGSHiEE_07515.

Other genes on the map
- CGSHiEE_02975: 2-amino-4-hydroxy-6-hydroxymethyldihydropteridine pyrophosphokinase [K00950; EC 2.7.6.3]

The pathway described above: Biosynthesis of cofactors - Haemophilus influenzae PittEE (nontypeable)
KEGG pathway hip01240
Class: Pathway map

Modules complete in this genome
- Adenine ribonucleotide biosynthesis, IMP => ADP,ATP (M00049)
- Pyrimidine ribonucleotide biosynthesis, UMP => UDP/UTP,CDP/CTP (M00052)
- Biotin biosynthesis, pimeloyl-ACP/CoA => biotin (M00123)
- Pimeloyl-ACP biosynthesis, BioC-BioH pathway, malonyl-ACP => pimeloyl-ACP (M00572)
- Lipoic acid biosynthesis, plants and bacteria, octanoyl-ACP => dihydrolipoyl-E2/H (M00881)
- Molybdenum cofactor biosynthesis, GTP => molybdenum cofactor (M00880)
- Pyridoxal phosphate biosynthesis, R5P + glyceraldehyde-3P + glutamine => pyridoxal-P (M00916)
